SRR9222236.asm1 (Gibbons-Lab/2021_microbiome_course_data): Butanoate metabolism
Organism: an organism or community that the file does not name
11 reactions and 10 genes.
The model file names no subsystems; reactions are grouped by the subsystem or pathway that their identifiers have in BiGG, VMH, KEGG or MetaCyc, so a group may be only a fragment of its pathway.

reaction | equation | compartment | EC | gene rule | PMID
AAAN | Acetaldehyde + Acetyl-CoA + H+ + NADH ⇌ S-acetoin + CoA + NAD+ | cytosol | - | - | -
ALCD4y: Alcohol dehydrogenase (butanol) NADP depnedent | Butanol + NADP+ → Butanal + H+ + NADPH | cytosol | 1.1.1.-, 1.1.1.1, 1.1.1.188, 1.1.1.2, 1.1.1.21 | k79_42_14 | -
BTS: Butanol synthase | Butanal + H+ + NADH ⇌ 1-Butanol + NAD+ | cytosol | 1.1.1.- | k79_101_3 or k79_39_27 or k79_42_14 or k79_61_92 or k79_70_17 or k79_99_17 | -
BTS_nadph: Butanol synthase (NADPH) | Butanal + H+ + NADPH → 1-Butanol + NADP+ | cytosol | 1.1.1.-, 1.1.1.1, 1.1.1.188, 1.1.1.2, 1.1.1.21 | k79_23_55 or k79_61_92 | -
BNOCA | Butanoyl-CoA + H+ + NADPH → Butanal + CoA + NADP+ | cytosol | - | k79_61_92 | -
BTCOARx: Butyryl-coA reductase (NADH) | Butanoyl-CoA + H+ + NADH → Butanal + CoA + NAD+ | cytosol | 1.2.1.10, 1.2.1.57, 1.2.1.87 | k79_61_92 | -
HCO3E: HCO3 equilibration reaction | CO2 + H2O ⇌ H+ + Bicarbonate | cytosol | 4.2.1.1 | k79_100_54 (can also be spontaneous) | -
PBUTT: Phosphate butyryltransferase | Butanoyl-CoA + Phosphate ⇌ Butanoyl phosphate + CoA | cytosol | 2.3.1.19 | k79_100_28 | -
ACTD_1 | Diacetyl + NADH + H+ → R Acetoin + NAD+ | cytosol | - | k79_17_7 | -
ACTDa: Acetoin dehydrogenase | R Acetoin + NADP+ → Diacetyl + H+ + NADPH | cytosol | - | - | -
SAOR | Diacetyl + NADH + H+ → S-acetoin + NAD+ | cytosol | - | k79_17_7 | -

Genes: k79_17_7, k79_42_14, k79_61_92, k79_101_3, k79_39_27, k79_70_17, k79_99_17, k79_23_55, k79_100_54, k79_100_28